communityA_484018_6_modelXA_1000569_4_model (LuisSoares/MMinte): Reactions with no subsystem (part 4 of 11)
Organism: Phocaeicola plebeius DSM 17135
1976 reactions and 1209 genes.

558. Phospholipase A1 phosphatidate n C18 0 periplasm
   H + ocdca + 2 octadecanoyl sn glycerol 3 phosphate -> H2O + 1 2 dioctadecanoyl sn glycerol 3 phosphate  (cytosol_0)
   Genes: unknown gene

559. diacylglycerol kinase n C18 0
   ATP + 1 2 Diacyl sn glycerol dioctadecanoyl <-> ADP + 1 2 dioctadecanoyl sn glycerol 3 phosphate  (cytosol_0)
   Genes: fig|484018.6.peg.2599

560. Lysophospholipase L1 2 acylglycerophosphoglycerol n C14 1 periplasm
   H2O + 1 Acyl sn glycero 3 phosphoglycerol tetradec 7 enoyl <-> H + Glycerophosphoglycerol + tetradecenoate  (cytosol_0)
   Genes: fig|484018.6.peg.3436

561. Lysophospholipase L2 2 acylglycerophosphoglycerol n C14 0
   H2O + 2 Acyl sn glycero 3 phosphoglycerol tetradecanoyl <-> H + Glycerophosphoglycerol + Myristic acid  (cytosol_0)
   Genes: fig|484018.6.peg.3436

562. Lysophospholipase L2 2 acylglycerophosphoglycerol n C18 1
   H2O + 2 Acyl sn glycero 3 phosphoglycerol octadec 11 enoyl <-> H + Glycerophosphoglycerol + octadecenoate  (cytosol_0)
   Genes: fig|484018.6.peg.3436

563. Lysophospholipase L1 2 acylglycerophosphoglycerol n C14 0 periplasm
   H2O + 1 Acyl sn glycero 3 phosphoglycerol tetradecanoyl <-> H + Glycerophosphoglycerol + Myristic acid  (cytosol_0)
   Genes: fig|484018.6.peg.3436

564. Lysophospholipase L1 2 acylglycerophosphoglycerol n C18 1 periplasm
   H2O + 1 Acyl sn glycero 3 phosphoglycerol octadec 11 enoyl <-> H + Glycerophosphoglycerol + octadecenoate  (cytosol_0)
   Genes: fig|484018.6.peg.3436

565. Lysophospholipase L2 2 acylglycerophosphoglycerol n C16 1
   H2O + 2 Acyl sn glycero 3 phosphoglycerol hexadec 9 enoyl <-> H + Glycerophosphoglycerol + hexadecenoate  (cytosol_0)
   Genes: fig|484018.6.peg.3436

566. fatty acid CoA ligase hexadecenoate peroxisomal
   ATP + CoA + hexadecenoate -> PPi + AMP + Hexadecenoyl CoA  (cytosol_0)
   Genes: (fig|484018.6.peg.2538) or (fig|484018.6.peg.342) or (fig|484018.6.peg.2537) or (fig|484018.6.peg.2615) or (fig|484018.6.peg.1184)

567. fatty acid CoA ligase octadecenoate
   ATP + CoA + octadecenoate -> PPi + AMP + Octadecenoyl CoA  (cytosol_0)
   Genes: (fig|484018.6.peg.2538) or (fig|484018.6.peg.342) or (fig|484018.6.peg.2537) or (fig|484018.6.peg.2615) or (fig|484018.6.peg.1184)

568. acyl coenzyme A ligase
   ATP + CoA + Myristic acid -> PPi + AMP + H + Myristoyl CoA  (cytosol_0)
   Genes: (fig|484018.6.peg.2538) or (fig|484018.6.peg.342) or (fig|484018.6.peg.2537) or (fig|484018.6.peg.2615) or (fig|484018.6.peg.1184)

569. Palmitoyl CoA retinol O acyltransferase
   Palmitoyl CoA + 11 cis Retinol <-> CoA + 11 cis Retinyl palmitate  (cytosol_0)
   Genes: fig|484018.6.peg.204

570. UTP ammonia ligase ADP forming
   ATP + NH3 + UTP <-> ADP + Phosphate + CTP + 2 H  (cytosol_0)
   Genes: (fig|484018.6.peg.1457) or (fig|484018.6.peg.3388)

571. CTP 2 C Methyl D erythritol 4 phosphate cytidylyltransferase
   CTP + 2 C methyl D erythritol4 phosphate <-> PPi + 4 cytidine5 diphospho 2 C methyl D erythritol  (cytosol_0)
   Genes: fig|484018.6.peg.3413

572. ATP 4 Cytidine 5 diphospho 2 C methyl D erythritol 2 phosphotransferase
   ATP + 4 cytidine5 diphospho 2 C methyl D erythritol <-> ADP + H + 2 phospho 4 cytidine5 diphospho 2 C methyl D erythritol  (cytosol_0)
   Genes: fig|484018.6.peg.2075

573. 2 Phospho 4 cytidine 5 diphospho 2 C methyl D erythritol CMP lyase cyclizing
   2 phospho 4 cytidine5 diphospho 2 C methyl D erythritol <-> CMP + 2 C methyl D erythritol2 4 cyclodiphosphate  (cytosol_0)
   Genes: fig|484018.6.peg.211

574. 2C methyl D erythritol 2 4 cyclodiphosphate dehydratase
   NADH + H + 2 C methyl D erythritol2 4 cyclodiphosphate -> H2O + NAD + 1 Hydroxy 2 methyl 2 butenyl 4 diphosphate  (cytosol_0)
   Genes: fig|484018.6.peg.3291

575. dimethyallyl diphosphate NADP oxidoreductase
   NADPH + H + 1 Hydroxy 2 methyl 2 butenyl 4 diphosphate -> H2O + NADP + DMAPP  (cytosol_0)
   Genes: fig|484018.6.peg.2854

576. Isopentenyl diphosphate delta3 delta2 isomerase
   Isopentenyldiphosphate <-> DMAPP  (cytosol_0)
   Genes: fig|484018.6.peg.2187

577. dimethylallyl diphosphate leachianone G 2 dimethylallyltransferase
   DMAPP + Leachianone G <-> PPi + H + Sophoraflavanone G  (cytosol_0)
   Genes: (fig|484018.6.peg.2817) or (fig|484018.6.peg.2489)

578. GPPSYN RXN
   Isopentenyldiphosphate + DMAPP -> PPi + H + Geranyldiphosphate  (cytosol_0)
   Genes: unknown genes and (fig|484018.6.peg.2851) and unknown gene

579. Geranyl diphosphate isopentenyl diphosphate geranyltrans transferase
   Isopentenyldiphosphate + Geranyldiphosphate -> PPi + H + Farnesyldiphosphate  (cytosol_0)
   Genes: unknown genes and (fig|484018.6.peg.2851) and unknown gene

580. trans trans Farnesyl diphosphate isopentenyl diphosphate farnesyltranstransferase
   Isopentenyldiphosphate + Farnesyldiphosphate -> PPi + H + Geranylgeranyl diphosphate  (cytosol_0)
   Genes: fig|484018.6.peg.2851

581. Farnesyl diphosphate Isopentenyl diphosphate farnesyl cistransferase
   Isopentenyldiphosphate + Farnesyldiphosphate -> PPi + H + trans trans cis Geranylgeranyl diphosphate  (cytosol_0)
   Genes: (fig|484018.6.peg.965) or (fig|484018.6.peg.1527)

582. 2E 6E farnesyl diphosphate lyase 3E 6E alpha farnesene forming
   Farnesyldiphosphate <-> PPi + H + alpha Farnesene  (cytosol_0)
   Genes: fig|484018.6.peg.1877

583. Undecaprenyl diphosphate synthase
   8 Isopentenyldiphosphate + Farnesyldiphosphate <-> 8 PPi + 8 H + Bactoprenyl diphosphate  (cytosol_0)
   Genes: (fig|484018.6.peg.965) or (fig|484018.6.peg.1527)

584. Peptidoglycan subunit synthesis
   Undecaprenyl diphospho N acetylmuramoyl N acetylglucosamine L ala D glu meso 2 6 diaminopimeloyl D ala D ala + Peptidoglycan polymer n 1 subunits <-> Bactoprenyl diphosphate + Peptidoglycan polymer n subunits  (cytosol_0)
   Genes: fig|484018.6.peg.2683

585. undecaprenyl diphosphate phosphohydrolase
   H2O + Bactoprenyl diphosphate -> Phosphate + 2 H + Undecaprenylphosphate  (cytosol_0)
   Genes: fig|484018.6.peg.997

586. 2E 6E farnesyl diphosphate isopentenyl diphosphate farnesyltranstransferase adding 3 isopentenyl units
   3 Isopentenyldiphosphate + Farnesyldiphosphate -> 3 PPi + 3 H + all trans Hexaprenyl diphosphate  (cytosol_0)
   Genes: unknown gene

587. R05612
   Isopentenyldiphosphate + all trans Hexaprenyl diphosphate -> PPi + H + all trans Heptaprenyl diphosphate  (cytosol_0)
   Genes: unknown gene

588. R05611
   Isopentenyldiphosphate + all trans Heptaprenyl diphosphate -> PPi + H + Farnesylfarnesylgeraniol  (cytosol_0)
   Genes: unknown gene

589. all trans octaprenyl diphosphate 4 hydroxybenzoate 3 octaprenyltransferase
   4 Hydroxybenzoate + Farnesylfarnesylgeraniol -> PPi + H + 3 Octaprenyl 4 hydroxybenzoate  (cytosol_0)
   Genes: unknown gene

590. 3 octaprenyl 4 hydroxybenzoate carboxy lyase
   H + 3 Octaprenyl 4 hydroxybenzoate -> CO2 + 2 Octaprenylphenol  (cytosol_0)
   Genes: unknown gene

591. 2 octaprenylphenol hydroxylase
   O2 + 2 2 Octaprenylphenol -> 2 2 Octaprenyl 6 hydroxyphenol  (cytosol_0)
   Genes: unknown gene

592. S adenosyl L methionine 3 all trans octaprenylbenzene 1 2 diol 2 O methyltransferase
   S Adenosyl L methionine + 2 Octaprenyl 6 hydroxyphenol -> S Adenosyl homocysteine + H + 2 Octaprenyl 6 methoxyphenol  (cytosol_0)
   Genes: unknown gene

593. S Adenosyl L methionine 16 methoxy 2 3 dihydro 3 hydroxytabersonine N methyltransferase
   S Adenosyl L methionine + 16 Methoxy 2 3 dihydro 3 hydroxytabersonine <-> S Adenosyl homocysteine + H + Deacetoxyvindoline  (cytosol_0)
   Genes: fig|484018.6.peg.2002

594. S Adenosyl L methionine zymosterol C methyltransferase
   S Adenosyl L methionine + Zymosterol <-> S Adenosyl homocysteine + H + Fecosterol  (cytosol_0)
   Genes: (fig|484018.6.peg.2398) or (fig|484018.6.peg.2799)

595. S Adenosyl L methionine unsaturated phospholipid methyltransferase methenylating
   S Adenosyl L methionine + Phospholipid olefinic fatty acid <-> S Adenosyl homocysteine + H + Phospholipid methylene fatty acid  (cytosol_0)
   Genes: fig|484018.6.peg.2373

596. S Adenosyl L homocysteine hydrolase
   H2O + S Adenosyl homocysteine -> Homocysteine + Adenosine  (cytosol_0)
   Genes: unknown gene

597. ATP adenosine 5 phosphotransferase
   ATP + Adenosine <-> ADP + AMP + H  (cytosol_0)
   Genes: fig|484018.6.peg.2984

598. 2 octaprenyl 6 methoxyphenol hydroxylase
   O2 + 2 Octaprenyl 6 methoxyphenol -> H2O + 2 Octaprenyl 6 methoxy 1 4 benzoquinone  (cytosol_0)
   Genes: unknown gene

599. modelA_rxn03397_c0
   S Adenosyl L methionine + 2 Octaprenyl 6 methoxy 1 4 benzoquinone -> S Adenosyl homocysteine + H + 2 Octaprenyl 3 methyl 6 methoxy 1 4 benzoquinone  (cytosol_0)
   Genes: unknown gene

600. 2 Octaprenyl 3 methyl 6 methoxy 1 4 benzoquinone NADPH2 oxygen oxidoreductase
   NADPH + O2 + H + 2 Octaprenyl 3 methyl 6 methoxy 1 4 benzoquinone -> H2O + NADP + 2 Octaprenyl 3 methyl 5 hydroxy 6 methoxy 1 4 benzoquinone  (cytosol_0)
   Genes: unknown gene

601. R05614
   S Adenosyl L methionine + 2 Octaprenyl 3 methyl 5 hydroxy 6 methoxy 1 4 benzoquinone -> S Adenosyl homocysteine + H + Ubiquinone 8  (cytosol_0)
   Genes: unknown gene

602. 1 4 dihydroxy 2 naphthoate octaprenyltransferase
   1 4 Dihydroxy 2 naphthoate + Farnesylfarnesylgeraniol -> CO2 + PPi + 2 Demethylmenaquinol 8  (cytosol_0)
   Genes: unknown gene

603. geranyl diphosphate diphosphate lyase 3R linalool forming
   H2O + Geranyldiphosphate <-> PPi + H + Linalool  (cytosol_0)
   Genes: fig|484018.6.peg.2902

604. 2 Isopentenyl diphosphate ATP delta2 isopentenyltransferase
   ATP + DMAPP <-> PPi + H + Isopentenyl ATP  (cytosol_0)
   Genes: fig|484018.6.peg.198

605. 2 Isopentenyl diphosphate ADP delta2 isopentenyltransferase
   ADP + DMAPP <-> PPi + H + Isopentenyl ADP  (cytosol_0)
   Genes: fig|484018.6.peg.198

606. dimethylallyl diphosphate naringenin 8 dimethylallyltransferase
   DMAPP + Naringenin <-> PPi + H + Flavaprenin  (cytosol_0)
   Genes: fig|484018.6.peg.3417

607. R08210
   NADH + H + 1 Hydroxy 2 methyl 2 butenyl 4 diphosphate -> H2O + NAD + DMAPP  (cytosol_0)
   Genes: fig|484018.6.peg.2854

608. isopentenyl diphosphate NAD oxidoreductase
   NADH + H + 1 Hydroxy 2 methyl 2 butenyl 4 diphosphate -> H2O + NAD + Isopentenyldiphosphate  (cytosol_0)
   Genes: fig|484018.6.peg.2854

609. isopentenyl diphosphate NADP oxidoreductase
   NADPH + H + 1 Hydroxy 2 methyl 2 butenyl 4 diphosphate -> H2O + NADP + Isopentenyldiphosphate  (cytosol_0)
   Genes: fig|484018.6.peg.2854

610. CDP diacylglycerol synthetase n C18 1
   CTP + 1 2 dioctadec 11 enoyl sn glycerol 3 phosphate <-> PPi + H + CDP 1 2 dioctadec 11 enoylglycerol  (cytosol_0)
   Genes: fig|484018.6.peg.2208

611. Phosphatidylserine syntase n C18 1
   L Serine + CDP 1 2 dioctadec 11 enoylglycerol -> CMP + 2 H + phosphatidylserine dioctadec 11 enoyl  (cytosol_0)
   Genes: fig|484018.6.peg.1095

612. Phosphatidylserine decarboxylase n C18 1
   2 H + phosphatidylserine dioctadec 11 enoyl <-> CO2 + phosphatidylethanolamine dioctadec 11 enoyl  (cytosol_0)
   Genes: fig|484018.6.peg.1094

613. CDP diacylglycerol synthetase n C16 0
   CTP + 1 2 dihexadecanoyl sn glycerol 3 phosphate <-> PPi + H + CDP 1 2 dihexadecanoylglycerol  (cytosol_0)
   Genes: fig|484018.6.peg.2208

614. Phosphatidylserine syntase n C16 0
   L Serine + CDP 1 2 dihexadecanoylglycerol -> CMP + 2 H + phosphatidylserine dihexadecanoyl  (cytosol_0)
   Genes: fig|484018.6.peg.1095

615. Phosphatidylserine decarboxylase n C16 0
   2 H + phosphatidylserine dihexadecanoyl <-> CO2 + phosphatidylethanolamine dihexadecanoyl  (cytosol_0)
   Genes: fig|484018.6.peg.1094

616. isopentadecanoyl phosphatidate cytidylyltransferase
   CTP + 1 2 diisopentadecanoyl sn glycerol 3 phosphate <-> PPi + H + CDP 1 2 diisopentadecanoylglycerol  (cytosol_0)
   Genes: fig|484018.6.peg.2208

617. isopentadecanoyl CDPdiacylglycerol serine O phosphatidyltransferase
   L Serine + CDP 1 2 diisopentadecanoylglycerol -> CMP + 2 H + Diisopentadecanoylphosphatidylserine  (cytosol_0)
   Genes: fig|484018.6.peg.1095

618. isopentadecanoyl phosphatidylserine decarboxylase
   2 H + Diisopentadecanoylphosphatidylserine <-> CO2 + Diisopentadecanoylphosphatidylethanolamine  (cytosol_0)
   Genes: fig|484018.6.peg.1094

619. ATP CDP phosphotransferase
   ATP + CDP <-> ADP + CTP  (cytosol_0)
   Genes: fig|484018.6.peg.3215

620. CDP diacylglycerol synthetase n C14 0
   CTP + 1 2 ditetradecanoyl sn glycerol 3 phosphate <-> PPi + H + CDP 1 2 ditetradecanoylglycerol  (cytosol_0)
   Genes: fig|484018.6.peg.2208

621. Phosphatidylserine syntase n C14 0
   L Serine + CDP 1 2 ditetradecanoylglycerol -> CMP + 2 H + phosphatidylserine ditetradecanoyl  (cytosol_0)
   Genes: fig|484018.6.peg.1095

622. Phosphatidylserine decarboxylase n C14 0
   2 H + phosphatidylserine ditetradecanoyl <-> CO2 + phosphatidylethanolamine ditetradecanoyl  (cytosol_0)
   Genes: fig|484018.6.peg.1094

623. L Glutamine amidohydrolase
   H2O + L Glutamine -> NH3 + L Glutamate  (cytosol_0)
   Genes: fig|484018.6.peg.2370

624. hydrogen carbonate L glutamine amido ligase ADP forming carbamate phosphorylating
   H2O + 2 ATP + L Glutamine + H2CO3 -> 2 ADP + Phosphate + L Glutamate + 2 H + Carbamoylphosphate  (cytosol_0)
   Genes: (fig|484018.6.peg.3070) and ((fig|484018.6.peg.3069) or (fig|484018.6.peg.1063))

625. Carbamoyl phosphate oxamate carbamoyltransferase
   Carbamoylphosphate + Oxamate <-> Phosphate + Oxalurate  (cytosol_0)
   Genes: fig|484018.6.peg.3325

626. Carbon dioxide ammonia ligase ADP forming carbamate phosphorylating
   H2O + 2 ATP + CO2 + NH3 <-> 2 ADP + Phosphate + 3 H + Carbamoylphosphate  (cytosol_0)
   Genes: fig|484018.6.peg.1457

627. carbamoyl phosphate N2 acetyl L ornithine carbamoyltransferase
   Carbamoylphosphate + N Acetylornithine -> Phosphate + H + N Acetyl L citrulline  (cytosol_0)
   Genes: (fig|484018.6.peg.3325) or (fig|484018.6.peg.2119)

628. L threonine ammonia lyase 2 oxobutanoate forming
   L Threonine -> NH3 + 2 Oxobutyrate  (cytosol_0)
   Genes: fig|484018.6.peg.1882

629. 2R 3S 3 methylmalate NAD oxidoreductase
   NADH + CO2 + 2 Oxobutyrate <-> NAD + D erythro 3 Methylmalate  (cytosol_0)
   Genes: fig|484018.6.peg.1565

630. 2 Phosphonoacetaldehyde phosphonohydrolase
   H2O + Phosphonoacetaldehyde -> Phosphate + H + Acetaldehyde  (cytosol_0)
   Genes: fig|484018.6.peg.761

631. L Cysteine hydrogen sulfide lyase deaminating pyruvate forming
   H2O + L Cysteine -> NH3 + Pyruvate + H + H2S  (cytosol_0)
   Genes: (fig|484018.6.peg.504) or (fig|484018.6.peg.2541)

632. O3 acetyl L serine hydrogen sulfide 2 amino 2 carboxyethyltransferase
   H2S + O Acetyl L serine -> Acetate + L Cysteine  (cytosol_0)
   Genes: fig|484018.6.peg.141

633. O4 succinyl L homoserine hydrogen sulfide S 3 amino 3 carboxypropyltransferase
   H2S + O Succinyl L homoserine -> Succinate + Homocysteine  (cytosol_0)
   Genes: (fig|484018.6.peg.2183) or (fig|484018.6.peg.1141)

634. O acetyl L homoserine hydrogen sulfide S 3 amino 3 carboxypropyltransferase
   H2S + O Acetyl L homoserine -> Acetate + Homocysteine  (cytosol_0)
   Genes: (fig|484018.6.peg.2183) or (fig|484018.6.peg.1141)

635. 2S alpha leucine 2 3 aminomutase
   L Leucine <-> L beta Leucine  (cytosol_0)
   Genes: fig|484018.6.peg.1925

636. glycolate NADP oxidoreductase
   NADP + Glycolate <-> NADPH + Glyoxalate + H  (cytosol_0)
   Genes: (fig|484018.6.peg.240) and (fig|484018.6.peg.240)

637. Glycolate NAD oxidoreductase
   NAD + Glycolate <-> NADH + Glyoxalate + H  (cytosol_0)
   Genes: ((fig|484018.6.peg.240) and (fig|484018.6.peg.240)) or (fig|484018.6.peg.240)

638. O acetyl L homoserine acetate lyase L homocysteine forming
   H2S2O3 + O Acetyl L homoserine + trdrd -> Acetate + H + Sulfite + Homocysteine + trdox  (cytosol_0)
   Genes: (fig|484018.6.peg.2183) or (fig|484018.6.peg.1141)

639. NADPH oxidized thioredoxin oxidoreductase
   NADPH + H + trdox <-> NADP + trdrd  (cytosol_0)
   Genes: fig|484018.6.peg.402

640. 2 Deoxyguanosine 5 triphosphate oxydized thioredoxin 2 oxidoreductase
   GTP + trdrd -> H2O + dGTP + trdox  (cytosol_0)
   Genes: fig|484018.6.peg.3432

641. dGTP triphosphohydrolase
   H2O + dGTP <-> Deoxyguanosine + Triphosphate  (cytosol_0)
   Genes: fig|484018.6.peg.1177

642. adenylate kinase Inorganic triphosphate
   AMP + Triphosphate <-> ADP + PPi  (cytosol_0)
   Genes: fig|484018.6.peg.1082

643. ATP dGDP phosphotransferase
   ATP + dGDP <-> ADP + dGTP  (cytosol_0)
   Genes: fig|484018.6.peg.3215

644. dGTP cytidine 5 phosphotransferase
   dGTP + Cytidine <-> CMP + H + dGDP  (cytosol_0)
   Genes: (fig|484018.6.peg.2034) or (fig|484018.6.peg.2583)

645. ATP dGMP phosphotransferase
   ATP + H + dGMP <-> ADP + dGDP  (cytosol_0)
   Genes: (fig|484018.6.peg.3421) or (fig|484018.6.peg.3421)

646. 2 Deoxyuridine 5 triphosphate oxydized thioredoxin 2 oxidoreductase
   UTP + trdrd -> H2O + dUTP + trdox  (cytosol_0)
   Genes: fig|484018.6.peg.3432

647. dUTP cytidine 5 phosphotransferase
   dUTP + Cytidine <-> CMP + H + dUDP  (cytosol_0)
   Genes: (fig|484018.6.peg.2034) or (fig|484018.6.peg.2583)

648. ATP dUDP phosphotransferase
   ATP + dUDP <-> ADP + dUTP  (cytosol_0)
   Genes: fig|484018.6.peg.3215

649. dUTP nucleotidohydrolase
   H2O + dUTP -> PPi + 2 H + dUMP  (cytosol_0)
   Genes: (fig|484018.6.peg.1178) or (fig|484018.6.peg.997)

650. ATP deoxyuridine 5 phosphotransferase
   ATP + Deoxyuridine <-> ADP + H + dUMP  (cytosol_0)
   Genes: fig|484018.6.peg.42

651. dCTP aminohydrolase dUMP forming
   2 H2O + dCTP <-> PPi + NH3 + H + dUMP  (cytosol_0)
   Genes: fig|484018.6.peg.2022

652. ATP dUMP phosphotransferase
   ATP + H + dUMP <-> ADP + dUDP  (cytosol_0)
   Genes: fig|484018.6.peg.3421

653. 2 Deoxyuridine 5 monophosphate phosphohydrolase
   H2O + dUMP -> Phosphate + Deoxyuridine  (cytosol_0)
   Genes: ((fig|484018.6.peg.39) or (fig|484018.6.peg.2680) or (fig|484018.6.peg.40)) or (fig|484018.6.peg.2210)

654. 5 10 Methylenetetrahydrofolate dUMP C methyltransferase
   5 10 Methylenetetrahydrofolate + dUMP -> dTMP + Dihydrofolate  (cytosol_0)
   Genes: (fig|484018.6.peg.2398) or (fig|484018.6.peg.2799)

655. Thymidylate 5 phosphohydrolase
   H2O + dTMP -> Phosphate + Thymidine  (cytosol_0)
   Genes: (fig|484018.6.peg.39) or (fig|484018.6.peg.2680) or (fig|484018.6.peg.40)

656. ATP thymidine 5 phosphotransferase
   ATP + Thymidine <-> ADP + H + dTMP  (cytosol_0)
   Genes: fig|484018.6.peg.42

657. ATP dTMP phosphotransferase
   ATP + H + dTMP -> ADP + dTDP  (cytosol_0)
   Genes: unknown gene

658. hydrogen peroxide reductase thioredoxin
   H2O2 + trdrd -> 2 H2O + trdox  (cytosol_0)
   Genes: (fig|484018.6.peg.1064) or (fig|484018.6.peg.518) or (fig|484018.6.peg.1156) or (fig|484018.6.peg.1205) or (fig|484018.6.peg.780)

659. 2 Deoxyadenosine 5 triphosphate oxydized thioredoxin 2 oxidoreductase
   ATP + trdrd -> H2O + dATP + trdox  (cytosol_0)
   Genes: fig|484018.6.peg.3432

660. Guanylate kinase
   H + dATP + GMP <-> GDP + dADP  (cytosol_0)
   Genes: fig|484018.6.peg.3421

661. dATP cytidine 5 phosphotransferase
   dATP + Cytidine <-> CMP + H + dADP  (cytosol_0)
   Genes: (fig|484018.6.peg.2034) or (fig|484018.6.peg.2583)

662. ATP dAMP phosphotransferase
   ATP + H + dAMP <-> ADP + dADP  (cytosol_0)
   Genes: fig|484018.6.peg.1082

663. ATP dADP phosphotransferase
   ATP + dADP <-> ADP + dATP  (cytosol_0)
   Genes: fig|484018.6.peg.3215

664. N acetyl D glucosamine 2 epimerase
   N Acetyl D glucosamine <-> N Acetyl D mannosamine  (cytosol_0)
   Genes: fig|484018.6.peg.1286

665. N 5 Phospho D ribosylanthranilate pyrophosphate phosphoribosyl transferase
   Anthranilate + PRPP -> PPi + H + N 5 phosphoribosyl anthranilate  (cytosol_0)
   Genes: fig|484018.6.peg.3021

666. N 5 Phospho beta D ribosylanthranilate ketol isomerase
   N 5 phosphoribosyl anthranilate <-> 1 2 carboxyphenylamino 1 deoxyribulose 5 phosphate  (cytosol_0)
   Genes: fig|484018.6.peg.3019

667. 1 2 Carboxyphenylamino 1 deoxy D ribulose 5 phosphate carboxy lyasecyclizing
   H + 1 2 carboxyphenylamino 1 deoxyribulose 5 phosphate -> H2O + CO2 + Indoleglycerol phosphate  (cytosol_0)
   Genes: fig|484018.6.peg.3020

668. L serine hydro lyase adding 1 C indol 3 ylglycerol 3 phosphate L tryptophan and glyceraldehyde 3 phosphate forming
   L Serine + Indoleglycerol phosphate -> H2O + L Tryptophan + Glyceraldehyde3 phosphate  (cytosol_0)
   Genes: (fig|484018.6.peg.3018) and (fig|484018.6.peg.3024)

669. chorismate pyruvate lyase amino accepting anthranilate forming
   NH3 + Chorismate -> H2O + Pyruvate + H + Anthranilate  (cytosol_0)
   Genes: (fig|484018.6.peg.3022) and (fig|484018.6.peg.3023)

670. chorismate hydroxymutase
   Chorismate <-> Isochorismate  (cytosol_0)
   Genes: (fig|484018.6.peg.1925) or (fig|484018.6.peg.1925) or (fig|484018.6.peg.1925)

671. Chorismate pyruvatemutase
   Chorismate -> Prephenate  (cytosol_0)
   Genes: unknown gene

672. chorismate pyruvate lyase 4 hydroxybenzoate forming
   Chorismate -> Pyruvate + 4 Hydroxybenzoate  (cytosol_0)
   Genes: unknown gene

673. 4 hydroxybenzoate carboxy lyase phenol forming
   H + 4 Hydroxybenzoate <-> CO2 + Phenol  (cytosol_0)
   Genes: fig|484018.6.peg.1094

674. R03979
   H2O + Aryl dialkyl phosphate <-> H + Phenol + Dialkyl phosphate  (cytosol_0)
   Genes: fig|484018.6.peg.761

675. propanoyl CoA phosphate propanoyltransferase
   Phosphate + Propionyl CoA <-> CoA + Propionyl phosphate  (cytosol_0)
   Genes: fig|484018.6.peg.204

676. ATP propanoate phosphotransferase
   ATP + Propionate <-> ADP + Propionyl phosphate  (cytosol_0)
   Genes: fig|484018.6.peg.205

677. Acetyl CoA carbon dioxide ligase ADP forming
   Acetyl CoA + Carboxybiotin carboxyl carrier protein -> Malonyl CoA + Holo carboxylase  (cytosol_0)
   Genes: (fig|484018.6.peg.1839) and (fig|484018.6.peg.1839)

678. 3 oxopropanoate NADP oxidoreductase CoA malonylating
   NADP + CoA + 3 Oxopropanoate <-> NADPH + H + Malonyl CoA  (cytosol_0)
   Genes: fig|484018.6.peg.1053

679. Acetyl CoA carbon dioxide ligase ADP forming
   ATP + Acetyl CoA + H2CO3 <-> ADP + Phosphate + H + Malonyl CoA  (cytosol_0)
   Genes: fig|484018.6.peg.1838

680. b ketoacyl synthetase n C14 0
   12 NADPH + Acetyl CoA + 17 H + 6 Malonyl CoA -> 5 H2O + 12 NADP + 7 CoA + 6 CO2 + Myristic acid  (cytosol_0)
   Genes: unknown gene

681. b ketoacyl synthetase n C18 1
   15 NADPH + Acetyl CoA + 22 H + 8 Malonyl CoA -> 7 H2O + 15 NADP + 9 CoA + 8 CO2 + octadecenoate  (cytosol_0)
   Genes: unknown gene

682. biotin carboxyl carrier protein carbon dioxide ligase ADP forming
   ATP + H2CO3 + Holo carboxylase <-> ADP + Phosphate + H + Carboxybiotin carboxyl carrier protein  (cytosol_0)
   Genes: (fig|484018.6.peg.1838) and (fig|484018.6.peg.1837) and unknown genes

683. Acetyl CoA maltose O acetyltransferase
   Acetyl CoA + Maltose -> CoA + Acetyl maltose  (cytosol_0)
   Genes: (fig|484018.6.peg.391) or (fig|484018.6.peg.2333) or (fig|484018.6.peg.1130)

684. acetyl CoA pseudotropine O acetyltransferase
   Acetyl CoA + Pseudotropine <-> CoA + Acetylpseudotropine  (cytosol_0)
   Genes: fig|484018.6.peg.836

685. 1R 6R 6 hydroxy 2 succinylcyclohexa 2 4 diene 1 carboxylate hydrolyase 2 succinylbenzoate forming
   SHCHC -> H2O + Succinylbenzoate  (cytosol_0)
   Genes: fig|484018.6.peg.1922

686. O Succinylbenzoate CoA ligase AMP forming
   ATP + CoA + Succinylbenzoate -> PPi + AMP + H + Succinylbenzoyl CoA  (cytosol_0)
   Genes: fig|484018.6.peg.1921

687. O Succinylbenzoyl CoA 1 4 dihydroxy 2 naphthoate lyase
   Succinylbenzoyl CoA -> CoA + 1 4 Dihydroxy 2 naphthoate  (cytosol_0)
   Genes: fig|484018.6.peg.1923

688. 4 2 carboxyphenyl 4 oxobutanoyl CoA dehydratase cyclizing
   H + Succinylbenzoyl CoA -> H2O + 1 4 Dihydroxy 2 naphthoyl CoA  (cytosol_0)
   Genes: fig|484018.6.peg.1923

689. 4 methyl 2 oxopentanoate NAD oxidoreductase CoA mehtylpropanoylating
   NAD + CoA + 4MOP -> NADH + CO2 + Isovaleryl CoA  (cytosol_0)
   Genes: unknown gene

690. 4 amino 4 deoxychorismate pyruvate lyase
   ADC -> Pyruvate + H + ABEE  (cytosol_0)
   Genes: fig|484018.6.peg.3135

691. dihydrolipoylprotein NAD oxidoreductase
   NAD + Dihydrolipolprotein <-> NADH + H + Lipoylprotein  (cytosol_0)
   Genes: (fig|484018.6.peg.1262) or ((fig|484018.6.peg.3293) and (fig|484018.6.peg.397)) or ((fig|484018.6.peg.3293) and unknown genes

692. D erythro 1 Imidazol 4 ylglycerol 3 phosphate hydro lyase
   D erythro imidazol glycerol phosphate -> H2O + imidazole acetol phosphate  (cytosol_0)
   Genes: fig|484018.6.peg.2028

693. Orotidine 5 phosphate diphosphate phospho alpha D ribosyl transferase
   PRPP + Orotate -> PPi + H + Orotidylic acid  (cytosol_0)
   Genes: (fig|484018.6.peg.825) or ((fig|484018.6.peg.2702) or (fig|484018.6.peg.1933))

694. orotidine 5 phosphate carboxy lyase UMP forming
   H + Orotidylic acid -> CO2 + UMP  (cytosol_0)
   Genes: fig|484018.6.peg.2812

695. 5 fluorouridine monophosphate diphosphate phospho alpha D ribosyl transferase
   PRPP + 5 FU <-> PPi + 5 Fluorouridine monophosphate  (cytosol_0)
   Genes: (fig|484018.6.peg.2702) or (fig|484018.6.peg.1933)

696. ATP 5 fluorouridine 5 phosphotransferase
   ATP + 5 Fluorouridine <-> ADP + 5 Fluorouridine monophosphate  (cytosol_0)
   Genes: fig|484018.6.peg.2583

697. R05223
   alpha Ribazole + Adenosylcobinamide GDP <-> H + GMP + Calomide  (cytosol_0)
   Genes: fig|484018.6.peg.2988

698. ATP GMP phosphotransferase
   ATP + H + GMP <-> ADP + GDP  (cytosol_0)
   Genes: (fig|484018.6.peg.3421) or (fig|484018.6.peg.3421)

699. Guanine aminohydrolase
   H2O + H + Guanine -> NH3 + XAN  (cytosol_0)
   Genes: fig|484018.6.peg.2188

700. S ribosylhomocysteine lyase
   S Ribosylhomocysteine -> Homocysteine + 4 5 dihydroxy 2 3 pentanedione  (cytosol_0)
   Genes: fig|484018.6.peg.911

701. NADH dehydrogenase menaquinone 8 0 protons
   NADH + H + Menaquinone 8 -> NAD + Menaquinol 8  (cytosol_0)
   Genes: fig|484018.6.peg.2636

702. Inosine 5 monophosphate phosphohydrolase
   H2O + IMP -> Phosphate + Inosine  (cytosol_0)
   Genes: (fig|484018.6.peg.39) or (fig|484018.6.peg.2680) or (fig|484018.6.peg.40)

703. IMP 1 2 hydrolase decyclizing
   H2O + IMP <-> FAICAR  (cytosol_0)
   Genes: ((fig|484018.6.peg.2217) or (fig|484018.6.peg.2220)) and ((fig|484018.6.peg.2217) or (fig|484018.6.peg.2220))

704. R04594
   H2O + alpha Ribazole 5 phosphate -> Phosphate + alpha Ribazole  (cytosol_0)
   Genes: unknown gene

705. ATP cobinamide Cobeta adenosyltransferase
   ATP + H + Cobinamide -> Triphosphate + Adenosyl cobinamide  (cytosol_0)
   Genes: unknown gene

706. R05221
   ATP + Adenosyl cobinamide <-> ADP + H + Adenosyl cobinamide phosphate  (cytosol_0)
   Genes: (fig|484018.6.peg.2986) or (fig|484018.6.peg.2120)

707. adenosylcobyric acid R 1 aminopropan 2 yl phosphate ligase
   ATP + R 1 Aminopropan 2 yl phosphate + Adenosylcobyric acid <-> ADP + Phosphate + H + Adenosyl cobinamide phosphate  (cytosol_0)
   Genes: fig|484018.6.peg.2991

708. R05222
   GTP + Adenosyl cobinamide phosphate <-> PPi + H + Adenosylcobinamide GDP  (cytosol_0)
   Genes: fig|484018.6.peg.2986

709. R06558
   GTP + Adenosyl cobinamide <-> GDP + H + Adenosyl cobinamide phosphate  (cytosol_0)
   Genes: (fig|484018.6.peg.2986) or (fig|484018.6.peg.2120)

710. adenosylcobyric acid R 1 aminopropan 2 ol ligase ADP forming
   ATP + 1 Aminopropan 2 ol + Adenosylcobyric acid <-> ADP + Phosphate + H + Adenosyl cobinamide  (cytosol_0)
   Genes: fig|484018.6.peg.2991

711. glucosyltransferase I LPS core synthesis
   UDP glucose + inner core oligosaccharide lipid A -> UDP + 4 H + glucosyl inner core oligosaccharide lipid A  (cytosol_0)
   Genes: unknown gene

712. galactosyltransferase I LPS core synthesis
   UDP glucose + glucosyl inner core oligosaccharide lipid A -> UDP + galactosyl glucosyl inner core oligosaccharide lipid A  (cytosol_0)
   Genes: unknown gene

713. glucosyltransferase II LPS core synthesis
   UDP glucose + galactosyl glucosyl inner core oligosaccharide lipid A -> UDP + glucosyl galactosyl glucosyl inner core oligosaccharide lipid A  (cytosol_0)
   Genes: unknown gene

714. glucosyltransferase III LPS core synthesis
   UDP glucose + glucosyl galactosyl glucosyl inner core oligosaccharide lipid A -> UDP + glucosyl glucosyl galactosyl glucosyl inner core oligosaccharide lipid A  (cytosol_0)
   Genes: unknown gene

715. heptosyltransferase IV LPS core synthesis
   ADP L glycero D manno heptose + glucosyl glucosyl galactosyl glucosyl inner core oligosaccharide lipid A -> ADP + core oligosaccharide lipid A  (cytosol_0)
   Genes: unknown gene

716. CMP 3 deoxy D manno oct 2 ulosonate lipid IVA 3 deoxy D manno oct 2 ulosonate transferase
   CMP KDO + Lipid IVA -> CMP + H + KDO lipid IVA  (cytosol_0)
   Genes: unknown gene

717. ITP cytidine 5 phosphotransferase
   ITP + Cytidine <-> CMP + H + IDP  (cytosol_0)
   Genes: ((fig|484018.6.peg.1813) or (fig|484018.6.peg.2653) or (fig|484018.6.peg.2853)) or (fig|484018.6.peg.2583)

718. ATP IDP phosphotransferase
   ATP + IDP <-> ADP + ITP  (cytosol_0)
   Genes: fig|484018.6.peg.3215

719. UDP N acetyl D glucosamine undecaprenyl diphospho N acetylmuramoyl L alanyl gamma D glutamyl meso 2 6 diaminopimeloyl D alanyl D alanine 4 beta N acetylglucosaminlytransferase
   UDP N acetylglucosamine + Undecaprenyl diphospho N acetylmuramoyl L alanyl D glutamyl meso 2 6 diaminopimeloyl D alanyl D alanine <-> UDP + Undecaprenyl diphospho N acetylmuramoyl N acetylglucosamine L ala D glu meso 2 6 diaminopimeloyl D ala D ala  (cytosol_0)
   Genes: fig|484018.6.peg.1167

720. UDP N acetyl D glucosamine N acetyl alpha D muramyloyl L Ala gamma D Glu L Lys D Ala D Ala diphosphoundecaprenol 4 beta N acetylglucosaminlytransferase
   UDP N acetylglucosamine + MurAcoyl L Ala D gamma Glu L Lys D Ala D Ala diphospho undecaprenol <-> UDP + Undecaprenyl diphospho N acetylmuramoyl N acetylglucosamine L alanyl gamma D glutamyl L lysyl D alanyl D alanine  (cytosol_0)
   Genes: fig|484018.6.peg.1167

721. S Adenosyl L methionine tRNA uridine 3 3 amino 3 carboxypropyltransferase
   S Adenosyl L methionine + tRNA uridine <-> 2 H + 5 Methylthioadenosine + tRNA 3 3 amino 3 carboxypropyl uridine  (cytosol_0)
   Genes: fig|484018.6.peg.2851

722. S adenosyl L methionine S adenosyl L methionine 3 amino 3 carboxypropyltransferase
   3 S Adenosyl L methionine <-> 4 H + 3 5 Methylthioadenosine + Nicotianamine  (cytosol_0)
   Genes: fig|484018.6.peg.141

723. S Adenosyl L methionine hydrolase
   H + 5 Methylthioadenosine + L Homoserine -> H2O + S Adenosyl L methionine  (cytosol_0)
   Genes: unknown gene

724. S adenosyl L methionine uroporphyrin III C methyltransferase
   2 S Adenosyl L methionine + UroporphyrinogenIII -> 2 S Adenosyl homocysteine + H + Precorrin 2  (cytosol_0)
   Genes: unknown gene

725. S Adenosyl L methionine uroporphyrin III C methyltransferase
   NAD + Precorrin 2 -> NADH + 2 H + Sirohydrochlorin  (cytosol_0)
   Genes: unknown gene

726. S Adenosyl L methionine uroporphyrin III C methyltransferase
   Sirohydrochlorin + Fe2 -> 2 H + Siroheme  (cytosol_0)
   Genes: unknown gene

727. 2 5 Diaminopyrimidine nucleoside triphosphate mutase
   2 5 Diaminopyrimidine nucleoside triphosphate <-> 2 5 Diamino 6 5 triphosphoryl 3 4 trihydroxy 2 oxopentyl amino 4 oxopyrimidine  (cytosol_0)
   Genes: (fig|484018.6.peg.184) or (fig|484018.6.peg.3485)

728. 2 Amino 4 hydroxy 6 erythro 1 2 3 trihydroxypropyl dihydropteridine triphosphate hydrolase
   2 5 Diamino 6 5 triphosphoryl 3 4 trihydroxy 2 oxopentyl amino 4 oxopyrimidine -> H2O + 7 8 Dihydroneopterin 3 triphosphate  (cytosol_0)
   Genes: (fig|484018.6.peg.184) or (fig|484018.6.peg.3485)

729. 2 Amino 4 hydroxy 6 erythro 1 2 3 trihydroxypropyl dihydropteridine triphosphate phosphohydrolase alkaline optimum
   3 H2O + 7 8 Dihydroneopterin 3 triphosphate -> 3 Phosphate + 3 H + Dihydroneopterin  (cytosol_0)
   Genes: (fig|484018.6.peg.1191) or (fig|484018.6.peg.1957)

730. 5 amino 6 D ribitylaminouracil butanedionetransferase
   4 1 D Ribitylamino 5 aminouracil + 3 4 dihydroxy 2 butanone4 phosphate <-> 2 H2O + Phosphate + H + 6 7 Dimethyl 8 1 D ribityllumazine  (cytosol_0)
   Genes: fig|484018.6.peg.1722

731. 6 7 Dimethyl 8 1 D ribityllumazine 6 7 dimethyl 8 1 D ribityllumazine 2 3 butanediyltransferase
   H + 2 6 7 Dimethyl 8 1 D ribityllumazine -> Riboflavin + 4 1 D Ribitylamino 5 aminouracil  (cytosol_0)
   Genes: fig|484018.6.peg.1993

732. reduced riboflavin NAD oxidoreductase
   NADH + 2 H + Riboflavin <-> NAD + Reduced riboflavin  (cytosol_0)
   Genes: fig|484018.6.peg.1742

733. ATP riboflavin 5 phosphotransferase
   ATP + Riboflavin <-> ADP + FMN + H  (cytosol_0)
   Genes: (fig|484018.6.peg.883) and (fig|484018.6.peg.883)

734. ATP FMN adenylyltransferase
   ATP + FMN -> PPi + FAD  (cytosol_0)
   Genes: (fig|484018.6.peg.883) and (fig|484018.6.peg.883)

735. D arabinose 5 phosphate aldose ketose isomerase
   D Arabinose5 phosphate <-> D Ribulose5 phosphate  (cytosol_0)
   Genes: fig|484018.6.peg.1216

736. ATP D ribulose 5 phosphotransferase
   ATP + D Ribulose <-> ADP + H + D Ribulose5 phosphate  (cytosol_0)
   Genes: fig|484018.6.peg.2120

737. D glucosamine 6 phosphate aminohydrolase ketol isomerizing
   H2O + D Glucosamine phosphate -> NH3 + D fructose 6 phosphate  (cytosol_0)
   Genes: (fig|484018.6.peg.1772) or (fig|484018.6.peg.1773)

738. ADP D fructose 6 phosphate 1 phosphotransferase
   ADP + D fructose 6 phosphate <-> AMP + 2 H + D fructose 1 6 bisphosphate  (cytosol_0)
   Genes: (fig|484018.6.peg.3275) or (fig|484018.6.peg.2360)

739. D mannose 6 phosphate aldose ketose isomerase
   D mannose 6 phosphate <-> D fructose 6 phosphate  (cytosol_0)
   Genes: fig|484018.6.peg.1068

740. D glucose 6 phosphate aldose ketose isomerase
   D glucose 6 phosphate <-> D fructose 6 phosphate  (cytosol_0)
   Genes: fig|484018.6.peg.1776

741. beta D fructose 2 6 bisphosphate 2 phosphohydrolase
   H2O + D Fructose 2 6 bisphosphate <-> Phosphate + 2 H + D fructose 6 phosphate  (cytosol_0)
   Genes: (fig|484018.6.peg.39) or (fig|484018.6.peg.2680) or (fig|484018.6.peg.40)

742. D arabino hex 3 ulose 6 phosphate isomerase
   D arabino 6 Phospho hex 3 ulose <-> D fructose 6 phosphate  (cytosol_0)
   Genes: fig|484018.6.peg.22

743. D Glucosamine 1 phosphate 1 6 phosphomutase
   D Glucosamine1 phosphate <-> D Glucosamine phosphate  (cytosol_0)
   Genes: fig|484018.6.peg.2761

744. L serine ammonia lyase
   L Serine -> NH3 + Pyruvate  (cytosol_0)
   Genes: (fig|484018.6.peg.2646) and (fig|484018.6.peg.2646)

745. S 3 methyl 2 oxopentanoate NAD 2 oxidoreductase CoA methylbutanoylating
   NAD + CoA + 3MOP -> NADH + CO2 + 2 Methylbutyryl CoA  (cytosol_0)
   Genes: unknown gene

746. Sucrose 6 phosphate fructohydrolase
   H2O + 6 Phosphosucrose <-> D glucose 6 phosphate + D Fructose  (cytosol_0)
   Genes: fig|484018.6.peg.3474

747. myo Inositol 1 phosphate synthase
   Inositol 1 phosphate <-> D glucose 6 phosphate  (cytosol_0)
   Genes: fig|484018.6.peg.2361

748. alpha D Glucose 6 phosphate ketol isomerase
   D glucose 6 phosphate <-> beta D Glucose 6 phosphate  (cytosol_0)
   Genes: fig|484018.6.peg.1776

749. beta D Glucose 1 phosphate 1 6 phosphomutase
   beta D Glucose 1 phosphate <-> beta D Glucose 6 phosphate  (cytosol_0)
   Genes: (fig|484018.6.peg.1775) or (fig|484018.6.peg.1775)

750. alpha D Glucose 1 phosphate 1 6 phosphomutase
   Glucose 1 phosphate <-> D glucose 6 phosphate  (cytosol_0)
   Genes: (fig|484018.6.peg.2379) or (fig|484018.6.peg.1775)

751. D Glucitol NAD 2 oxidoreductase
   NAD + Sorbitol <-> NADH + H + D Fructose  (cytosol_0)
   Genes: fig|484018.6.peg.1518

752. melibiose galactohydrolase
   H2O + Melibiose <-> D Glucose + Galactose  (cytosol_0)
   Genes: (fig|484018.6.peg.3475) or (fig|484018.6.peg.3374)

753. beta glucosidase methyl alpha D glucoside
   H2O + alpha Methyl D glucoside <-> D Glucose + Methanol  (cytosol_0)
   Genes: (fig|484018.6.peg.3397) or (fig|484018.6.peg.1318)

754. beta glucosidase
   H2O + beta Methylglucoside <-> D Glucose + Methanol  (cytosol_0)
   Genes: (fig|484018.6.peg.3397) or (fig|484018.6.peg.1318)

755. 1 4 beta D Glucan glucohydrolase
   H2O + Cellohexaose <-> D Glucose + Cellopentaose  (cytosol_0)
   Genes: fig|484018.6.peg.3382

756. D glucose 1 epimerase
   D Glucose <-> beta D Glucose  (cytosol_0)
   Genes: (fig|484018.6.peg.2011) or (fig|484018.6.peg.2124)

757. 3 Ketolactose galactohydrolase
   H2O + 3 Ketolactose <-> beta D Glucose + 3 Keto beta D galactose  (cytosol_0)
   Genes: (fig|484018.6.peg.980) or (fig|484018.6.peg.460) or (fig|484018.6.peg.912) or (fig|484018.6.peg.3320) or (fig|484018.6.peg.1350) or (fig|484018.6.peg.1330) or (fig|484018.6.peg.1641) or (fig|484018.6.peg.1367) or (fig|484018.6.peg.471) or (fig|484018.6.peg.2830) or (fig|484018.6.peg.3286) or (fig|484018.6.peg.984) or (fig|484018.6.peg.3341) or (fig|484018.6.peg.1670) or (fig|484018.6.peg.895) or (fig|484018.6.peg.1214) or (fig|484018.6.peg.1363) or (fig|484018.6.peg.1640) or (fig|484018.6.peg.3290) or (fig|484018.6.peg.3306) or (fig|484018.6.peg.3415) or (fig|484018.6.peg.45) or (fig|484018.6.peg.979) or (fig|484018.6.peg.488) or (fig|484018.6.peg.2133)